Terpenoid backbone biosynthesis in Prochlorococcus marinus subsp. pastoris str. CCMP1986
Subsystem of Model Exported from COBRA Toolbox (segrelab/Prochlorococcus_Model), a genome-scale metabolic model of Prochlorococcus marinus subsp. pastoris str. CCMP1986. It holds 15 reactions and 10 genes.

1. 1-Deoxy-D-xylulose-5-phosphate pyruvate-lyase (R05636)
   Pyruvate + D-Glyceraldehyde 3-phosphate -> CO2 + 1-Deoxy-D-xylulose 5-phosphate  (cytoplasm)
   Genes: COBRAProtein330

2. 1-Deoxy-D-xylulose-5-phosphate isomeroreductase (R05688)
   NADPH + H+ + 1-Deoxy-D-xylulose 5-phosphate -> NADP+ + 2-C-Methyl-D-erythritol 4-phosphate  (cytoplasm)
   Genes: COBRAProtein393

3. CTP: 2-C-Methyl-D-erythritol 4-phosphate cytidylyltransferase (R05633)
   CTP + 2-C-Methyl-D-erythritol 4-phosphate -> Diphosphate + 4-(Cytidine 5-diphospho)-2-C-methyl-D-erythritol  (cytoplasm)
   Genes: COBRAProtein176 and COBRAProtein432

4. ATP:4-(Cytidine 5-diphospho)-2-C-methyl-D-erythritol 2-phosphotransferase (R05634)
   ATP + 4-(Cytidine 5-diphospho)-2-C-methyl-D-erythritol <-> ADP + 2-Phospho-4-(cytidine 5-diphospho)-2-C-methyl-D-erythritol  (cytoplasm)
   Genes: COBRAProtein339

5. 2-Phospho-4-(cytidine 5-diphospho)-2-C-methyl-D-erythritol CMP-lyase (R05637)
   2-Phospho-4-(cytidine 5-diphospho)-2-C-methyl-D-erythritol -> CMP + 2-C-Methyl-D-erythritol 2_4-cyclodiphosphate  (cytoplasm)
   Genes: COBRAProtein176 and COBRAProtein432

6. (E)-4-hydroxy-3-methylbut-2-en-1-yl-diphosphate:oxidized ferredoxin oxidoreductase (R08689)
   2 Reduced ferredoxin + 2-C-Methyl-D-erythritol 2_4-cyclodiphosphate -> H2O + 2 Oxidized ferredoxin + 1-Hydroxy-2-methyl-2-butenyl 4-diphosphate  (cytoplasm)
   Genes: COBRAProtein261

7. isopentenyl-diphosphate:NAD(P)+ oxidoreductase (R05884)
   NADPH + H+ + 1-Hydroxy-2-methyl-2-butenyl 4-diphosphate -> H2O + NADP+ + Isopentenyl diphosphate  (cytoplasm)
   Genes: COBRAProtein107

8. Dimethylallyl-diphosphate:isopentenyl-diphosphate dimethylallyltranstransferase (R01658)
   Isopentenyl diphosphate + Dimethylallyl diphosphate -> Diphosphate + Geranyl diphosphate  (cytoplasm)
   Genes: COBRAProtein374

9. Geranyl-diphosphate:isopentenyl-diphosphate geranyltrans-transferase (R02003)
   Isopentenyl diphosphate + Geranyl diphosphate -> Diphosphate + trans_trans-Farnesyl diphosphate  (cytoplasm)
   Genes: COBRAProtein374

10. trans,trans-Farnesyl-diphosphate:isopentenyl-diphosphate farnesyltranstransferase (R02061)
   Isopentenyl diphosphate + trans_trans-Farnesyl diphosphate -> Diphosphate + Geranylgeranyl diphosphate  (cytoplasm)
   Genes: COBRAProtein374

11. geranylgeranyl reductase (R02063)
   3 NADPH + 3 H+ + Geranylgeranyl diphosphate -> 3 NADP+ + Phytyl diphosphate  (cytoplasm)
   Genes: COBRAProtein278

12. (2E,6E)-farnesyl-diphosphate:isopentenyl-diphosphate cistransferase (R06447)
   8 Isopentenyl diphosphate + trans_trans-Farnesyl diphosphate -> 8 Diphosphate + di-trans_poly-cis-Undecaprenyl diphosphate  (cytoplasm)
   Genes: COBRAProtein384

13. (2E,6E)-farnesyl-diphosphate:isopentenyl-diphosphate farnesyltranstransferase (adding 5 isopentenyl units) (R09248)
   5 Isopentenyl diphosphate + trans_trans-Farnesyl diphosphate <-> 5 Diphosphate + all-trans-Octaprenyl diphosphate  (cytoplasm)

14. dimethyallyl diphosphate:NADP+ oxidoreductase (R07219)
   NADPH + H+ + 1-Hydroxy-2-methyl-2-butenyl 4-diphosphate -> H2O + NADP+ + Dimethylallyl diphosphate  (cytoplasm)
   Genes: COBRAProtein107

15. isopentenyl-diphosphate:NAD+ oxidoreductase (R08209)
   NADH + H+ + 1-Hydroxy-2-methyl-2-butenyl 4-diphosphate -> H2O + NAD+ + Isopentenyl diphosphate  (cytoplasm)
   Genes: COBRAProtein107

Genes: COBRAProtein374, COBRAProtein278, COBRAProtein176, COBRAProtein432, COBRAProtein339, COBRAProtein330, COBRAProtein393, COBRAProtein107, COBRAProtein384, COBRAProtein261